One subsystem of Path2Models BMID000000141631, a genome-scale metabolic model of Rhizobium etli (strain CFN 42 / ATCC 51251): 24 reactions and 39 genes.
The model assigns no subsystems; reactions are grouped by the KEGG pathway of their KEGG reaction, so a group may be only a fragment of its pathway. Arrows are two-way because the pipeline did not curate directions.

1. R03898, EC 4.2.1.35
   H2O + citraconate(2-) ⇌ D-erythro-3-methylmalate(2-)  (intracellular)
   Genes: RHE_CH03965 or RHE_CH04091
   KEGG R03898

2. (2R,3S)-3-methylmalate:NAD+ oxidoreductase, EC 1.1.1.85, 1.1.1.n5
   NADH(2-) + CO(2) + 2-oxobutanoate ⇌ D-erythro-3-methylmalate(2-) + NAD(+)  (intracellular)
   Genes: RHE_CH04093
   KEGG R00994

3. 3-Isopropylmalate:NAD+ oxidoreductase, EC 1.1.1.85
   H(+) + NADH(2-) + (2S)-2-isopropyl-3-oxosuccinate(2-) ⇌ NAD(+) + (2R,3S)-3-isopropylmalate(2-)  (intracellular)
   Genes: RHE_CH04093 or MetaCyc_GJJ0_4483_MONOMER or MetaCyc_GJJ0_4111_MONOMER
   KEGG R04426

4. 3-Isopropylmalate hydro-lyase, EC 4.2.1.33
   (2R,3S)-3-isopropylmalate(2-) ⇌ 2-isopropylmaleate(2-) + H2O  (intracellular)
   Genes: RHE_CH03965 or RHE_CH04091 or MetaCyc_GJJ0_3983_MONOMER or MetaCyc_GJJ0_4109_MONOMER
   KEGG R04001

5. 2-Isopropylmalate hydro-lyase, EC 4.2.1.33
   (2S)-2-isopropylmalate(2-) ⇌ 2-isopropylmaleate(2-) + H2O  (intracellular)
   Genes: RHE_CH03965 or RHE_CH04091 or MetaCyc_GJJ0_3983_MONOMER or MetaCyc_GJJ0_4109_MONOMER
   KEGG R03968

6. L-leucine:NAD+ oxidoreductase (deaminating), EC 1.4.1.9
   H(+) + NADH(2-) + NH4(+) + 4-methyl-2-oxopentanoate ⇌ L-leucine zwitterion + H2O + NAD(+)  (intracellular)
   Genes: RHE_CH01190 or RHE_CH02730
   KEGG R01088

7. L-Leucine:2-oxoglutarate aminotransferase, EC 2.6.1.42, 2.6.1.6, 2.6.1.67
   4-methyl-2-oxopentanoate + L-glutamate ⇌ L-leucine zwitterion + 2-oxoglutarate  (intracellular)
   Genes: RHE_CH01190 or RHE_CH02730 or MetaCyc_GJJ0_1199_MONOMER or MetaCyc_GJJ0_2741_MONOMER
   KEGG R01090

8. L-Valine:2-oxoglutarate aminotransferase, EC 2.6.1.42, 2.6.1.6
   3-methyl-2-oxobutanoate + L-glutamate ⇌ L-valine zwitterion + 2-oxoglutarate  (intracellular)
   Genes: RHE_CH01190 or RHE_CH02730 or MetaCyc_GJJ0_1199_MONOMER or MetaCyc_GJJ0_2741_MONOMER
   KEGG R01214

9. L-Isoleucine:2-oxoglutarate aminotransferase, EC 2.6.1.42, 2.6.1.67
   2-oxoglutarate + L-isoleucine zwitterion ⇌ (S)-3-methyl-2-oxovalerate + L-glutamate  (intracellular)
   Genes: RHE_CH01190 or RHE_CH02730 or MetaCyc_GJJ0_1199_MONOMER or MetaCyc_GJJ0_2741_MONOMER
   KEGG R02199

10. (R)-2,3-Dihydroxy-3-methylpentanoate hydro-lyase, EC 4.2.1.9
   H2O + (S)-3-methyl-2-oxovalerate ⇌ (2R,3R)-2,3-dihydroxy-3-methylpentanoate  (intracellular)
   Genes: RHE_CH01704 or RHE_CH03160 or RHE_CH03347 or RHE_PC00044 or MetaCyc_GJJ0_5627_MONOMER or MetaCyc_GJJ0_1715_MONOMER or MetaCyc_GJJ0_3174_MONOMER or MetaCyc_GJJ0_3361_MONOMER
   KEGG R05070

11. (R)-2,3-Dihydroxy-3-methylpentanoate:NADP+ oxidoreductase (isomerizing), EC 1.1.1.86
   H(+) + (R)-3-hydroxy-3-methyl-2-oxopentanoate + NADPH ⇌ (2R,3R)-2,3-dihydroxy-3-methylpentanoate + NADP(+)  (intracellular)
   Genes: RHE_CH02744
   KEGG R05068

12. (R)-2,3-Dihydroxy-3-methylbutanoate:NADP+ oxidoreductase (isomerizing), EC 1.1.1.86
   H(+) + 3-hydroxy-3-methyl-2-oxobutanoate + NADPH ⇌ NADP(+) + 2,3-dihydroxy-3-methylbutanoate  (intracellular)
   Genes: RHE_CH02744
   KEGG R04440

13. 2,3-Dihydroxy-3-methylbutanoate hydro-lyase, EC 4.2.1.9
   2,3-dihydroxy-3-methylbutanoate ⇌ H2O + 3-methyl-2-oxobutanoate  (intracellular)
   Genes: RHE_CH01704 or RHE_CH03160 or RHE_CH03347 or RHE_PC00044 or MetaCyc_GJJ0_5627_MONOMER or MetaCyc_GJJ0_1715_MONOMER or MetaCyc_GJJ0_3174_MONOMER or MetaCyc_GJJ0_3361_MONOMER
   KEGG R01209, R04441

14. acetyl-CoA:3-methyl-2-oxobutanoate C-acetyltransferase (thioester-hydrolysing, carboxymethyl-forming), EC 2.3.3.13, 4.1.3.12
   H2O + acetyl-CoA(4-) + 3-methyl-2-oxobutanoate ⇌ H(+) + CoA + (2S)-2-isopropylmalate(2-)  (intracellular)
   Genes: RHE_CH01419 or RHE_CH03067 or MetaCyc_GJJ0_1428_MONOMER or MetaCyc_GJJ0_3081_MONOMER
   KEGG R01213

15. L-Valine:pyruvate aminotransferase, EC 2.6.1.66
   3-methyl-2-oxobutanoate + L-alanine zwitterion ⇌ L-valine zwitterion + pyruvate  (intracellular)
   Genes: RHE_CH01190 or RHE_CH02730
   KEGG R01215

16. pyruvate:2-oxobutanoate acetaldehydetransferase (decarboxylating), EC 2.2.1.6, 4.1.3.18
   H(+) + 2-oxobutanoate + pyruvate ⇌ (S)-2-hydroxy-2-ethyl-3-oxobutanoate + CO(2)  (intracellular)
   Genes: RHE_CH02789 or RHE_CH02790 or RHE_CH02878 or RHE_PF00274 or MetaCyc_GJJ0_2801_MONOMER or MetaCyc_GJJ0_2800_MONOMER or MetaCyc_GJJ0_2891_MONOMER
   KEGG R08648

17. (S)-2-Aceto-2-hydroxybutanoate:NADP+ oxidoreductase (isomerizing), EC 1.1.1.86, 5.4.99.3
   (S)-2-hydroxy-2-ethyl-3-oxobutanoate ⇌ (R)-3-hydroxy-3-methyl-2-oxopentanoate  (intracellular)
   Genes: RHE_CH02744
   KEGG R05069

18. pyruvate:pyruvate acetaldehydetransferase (decarboxylating), EC 2.2.1.6, 4.1.3.18
   H(+) + 2 pyruvate ⇌ CO(2) + 2-acetyllactate  (intracellular)
   Genes: RHE_CH02789 or RHE_CH02790 or RHE_CH02878 or RHE_PF00274 or MetaCyc_GJJ0_2801_MONOMER or MetaCyc_GJJ0_2800_MONOMER or MetaCyc_GJJ0_2891_MONOMER
   KEGG R00006, R00226

19. 2-Acetolactate methylmutase, EC 1.1.1.86, 5.4.99.3
   3-hydroxy-3-methyl-2-oxobutanoate ⇌ 2-acetyllactate  (intracellular)
   Genes: RHE_CH02744
   KEGG R03052, R05071

20. R01652, EC 1.1.1.85
   H(+) + (2S)-2-isopropyl-3-oxosuccinate(2-) ⇌ CO(2) + 4-methyl-2-oxopentanoate  (intracellular)
   Genes: RHE_CH04093
   KEGG R01652

21. L-Valine:NAD+ oxidoreductase(deaminating), EC 1.4.1.23, 1.4.1.9
   H(+) + NADH(2-) + NH4(+) + 3-methyl-2-oxobutanoate ⇌ L-valine zwitterion + H2O + NAD(+)  (intracellular)
   Genes: RHE_CH01190 or RHE_CH02730
   KEGG R01434

22. L-Isoleucine:NAD+ oxidoreductase(deaminating), EC 1.4.1.9
   H2O + L-isoleucine zwitterion + NAD(+) ⇌ H(+) + NADH(2-) + NH4(+) + (S)-3-methyl-2-oxovalerate  (intracellular)
   Genes: RHE_CH01190 or RHE_CH02730
   KEGG R02196

23. L-threonine ammonia-lyase (2-oxobutanoate-forming), EC 4.3.1.19
   NH4(+) + 2-oxobutanoate ⇌ L-threonine zwitterion  (intracellular)
   Genes: RHE_CH01759 or RHE_CH02027 or RHE_CH03537 or RHE_PF00182 or MetaCyc_GJJ0_4326_MONOMER or MetaCyc_GJJ0_1770_MONOMER or MetaCyc_GJJ0_2038_MONOMER or MetaCyc_GJJ0_3552_MONOMER
   KEGG R00996

24. (R)-2-Methylmalate hydro-lyase, EC 4.2.1.35
   H2O + citraconate(2-) ⇌ D-citramalate(2-)  (intracellular)
   Genes: RHE_CH03965 or RHE_CH04091
   KEGG R03896

Subsystem: Valine, leucine and isoleucine biosynthesis